Intracellular demand in Escherichia coli str. K-12 substr. MG1655
Subsystem of EX_glcr_e10.0-EX_leu__L_e10.0Context_Model (extrevaro/e-merlin), a genome-scale metabolic model of Escherichia coli str. K-12 substr. MG1655. It holds 4 reactions.
The model file names no subsystems; reactions are grouped by the subsystem or pathway that their identifiers have in BiGG, VMH, KEGG or MetaCyc, so a group may be only a fragment of its pathway.

Boundary reactions, cytosol, leaves the system: P-Cresol; 5'-deoxyribose; S-Adenosyl-4-methylthio-2-oxobutanoate; (2R,4S)-2-methyl-2,3,3,4-tetrahydroxytetrahydrofuran.